A KEGG organism pathway
Organism: Staphylococcus xylosus HKUOPL8 (Prokaryotes > Bacteria > Bacilli > Staphylococcus)
Projected from a reference pathway through KEGG orthologs, so not all of it need apply to this organism.

## Genes
BE24_07080: transcription-repair coupling factor [K03723; EC 5.6.2.4]
BE24_01560: excinuclease ABC subunit A [K03701]
BE24_01555: excinuclease ABC subunit B [K03702]
BE24_03025: excinuclease ABC subunit C [K03703]
BE24_06090: DNA polymerase I [K02335; EC 2.7.7.7]
ligA (BE24_07435): NAD-dependent DNA ligase LigA [K01972; EC 6.5.1.2]

Name of this pathway: Nucleotide excision repair - Staphylococcus xylosus HKUOPL8
KEGG pathway sxy03420
Class: Genetic Information Processing > Replication and repair

Nucleotide excision repair (NER) is a mechanism to recognize and repair bulky DNA damage caused by compounds, environmental carcinogens, and exposure to UV-light. In humans hereditary defects in the NER pathway are linked to at least three diseases: xeroderma pigmentosum (XP), Cockayne syndrome (CS), and trichothiodystrophy (TTD). The repair of damaged DNA involves at least 30 polypeptides within two different sub-pathways of NER known as transcription-coupled repair (TCR-NER) and global genome repair (GGR-NER). TCR refers to the expedited repair of lesions located in the actively transcribed strand of genes by RNA polymerase II (RNAP II). In GGR-NER the first step of damage recognition involves XPC-hHR23B complex together with XPE complex (in prokaryotes, uvrAB complex). The following steps of GGR-NER and TCR-NER are similar.
